Pathway: Nucleotide metabolism - Gulosibacter sediminis
KEGG pathway gsd01232
Organism: Gulosibacter sediminis (Prokaryotes > Bacteria > Actinomycetota > Gulosibacter)
Derived from the reference map by orthology, which does not show that the pathway is active here.
Class: Pathway map

Deoxyribonucleotide biosynthesis, ADP/GDP/CDP/UDP => dATP/dGTP/dCTP/dUTP (module M00053, complete in this genome):
(1) ADP => dADP. dADP + Thioredoxin disulfide + H2O <=> Thioredoxin + ADP (R02017, EC 1.17.4.1). Catalysed by ribonucleoside-diphosphate reductase alpha chain: nrdE (M3M28_04145); ribonucleoside-diphosphate reductase beta chain: nrdF (M3M28_04165).
(2) dADP <=> dATP. ATP + dADP <=> ADP + dATP (R01137, EC 2.7.4.6). Catalysed by nucleoside-diphosphate kinase: ndk (M3M28_09105).
(3) New starting compound: GDP => dGDP. dGDP + Thioredoxin disulfide + H2O <=> GDP + Thioredoxin (R02019, EC 1.17.4.1). Catalysed by ribonucleoside-diphosphate reductase alpha chain: nrdE; ribonucleoside-diphosphate reductase beta chain: nrdF.
(4) dGDP <=> dGTP. ATP + dGDP <=> ADP + dGTP (R01857, EC 2.7.4.6). Catalysed by nucleoside-diphosphate kinase: ndk.
(5) New starting compound: CDP => dCDP. dCDP + Thioredoxin disulfide + H2O <=> Thioredoxin + CDP (R02024, EC 1.17.4.1). Catalysed by ribonucleoside-diphosphate reductase alpha chain: nrdE; ribonucleoside-diphosphate reductase beta chain: nrdF.
(6) dCDP <=> dCTP. ATP + dCDP <=> ADP + dCTP (R02326, EC 2.7.4.6). Catalysed by nucleoside-diphosphate kinase: ndk.
(7) New starting compound: UDP <=> dUDP. dUDP + Thioredoxin disulfide + H2O <=> Thioredoxin + UDP (R02018, EC 1.17.4.1). Catalysed by ribonucleoside-diphosphate reductase alpha chain: nrdE; ribonucleoside-diphosphate reductase beta chain: nrdF.
(8) dUDP <=> dUTP. ATP + dUDP <=> ADP + dUTP (R02331, EC 2.7.4.6). Catalysed by nucleoside-diphosphate kinase: ndk.

Guanine ribonucleotide biosynthesis, IMP => GDP,GTP (module M00050, complete in this genome):
(1) IMP => Xanthosine 5'-phosphate. IMP + NAD+ + H2O <=> Xanthosine 5'-phosphate + NADH + H+ (R01130, EC 1.1.1.205). Catalysed by IMP dehydrogenase: M3M28_09505, guaB (M3M28_09580).
(2) Xanthosine 5'-phosphate => GMP. ATP + Xanthosine 5'-phosphate + Ammonia <=> AMP + Diphosphate + GMP (R01230, EC 6.3.5.2). Catalysed by GMP synthase (glutamine-hydrolysing): guaA (M3M28_09490). Alternatively: ATP + Xanthosine 5'-phosphate + L-Glutamine + H2O <=> AMP + Diphosphate + GMP + L-Glutamate (R01231, EC 6.3.5.2). Catalysed by GMP synthase (glutamine-hydrolysing): guaA.
(3) GMP <=> GDP. ATP + GMP <=> ADP + GDP (R00332, EC 2.7.4.8). Catalysed by guanylate kinase: gmk (M3M28_06790).
(4) GDP <=> GTP. ATP + GDP <=> ADP + GTP (R00330, EC 2.7.4.6). Catalysed by nucleoside-diphosphate kinase: ndk.

Pyrimidine ribonucleotide biosynthesis, UMP => UDP/UTP,CDP/CTP (module M00052, complete in this genome):
(1) UMP <=> UDP. ATP + UMP <=> ADP + UDP (R00158, EC 2.7.4.22). Catalysed by uridylate kinase: pyrH (M3M28_02755).
(2) UDP <=> UTP. ATP + UDP <=> ADP + UTP (R00156, EC 2.7.4.6). Catalysed by nucleoside-diphosphate kinase: ndk.
(3) UTP => CTP. ATP + UTP + Ammonia <=> ADP + Orthophosphate + CTP (R00571, EC 6.3.4.2). Catalysed by CTP synthase: M3M28_08085. Alternatively: ATP + UTP + L-Glutamine + H2O <=> ADP + Orthophosphate + CTP + L-Glutamate (R00573, EC 6.3.4.2). Catalysed by CTP synthase: M3M28_08085.
(4) CTP <=> CDP. ATP + CDP <=> ADP + CTP (R00570, EC 2.7.4.6). Catalysed by nucleoside-diphosphate kinase: ndk.

Adenine ribonucleotide biosynthesis, IMP => ADP,ATP (module M00049, complete in this genome):
(1) IMP => N6-(1,2-Dicarboxyethyl)-AMP. GTP + IMP + L-Aspartate <=> GDP + Orthophosphate + N6-(1,2-Dicarboxyethyl)-AMP (R01135, EC 6.3.4.4). Catalysed by adenylosuccinate synthase: M3M28_00145.
(2) N6-(1,2-Dicarboxyethyl)-AMP => AMP. N6-(1,2-Dicarboxyethyl)-AMP <=> Fumarate + AMP (R01083, EC 4.3.2.2). Catalysed by adenylosuccinate lyase: purB (M3M28_12175).
(3) AMP <=> ADP. ATP + AMP <=> 2 ADP (R00127, EC 2.7.4.3). Catalysed by adenylate kinase: M3M28_09825.
(4) ADP <=> ATP. ATP + NDP <=> ADP + Nucleoside triphosphate (R00331, EC 2.7.4.6). Catalysed by nucleoside-diphosphate kinase: ndk.

Pyrimidine deoxyribonucleotide biosynthesis, UDP => dTTP (module M00938, partly present):
(1) UDP <=> dUDP. Reaction R02018 (nrdE, nrdF), as in step 7 of module M00053.
(2) dUDP <=> dUTP. Reaction R02331 (ndk), as in step 8 of module M00053.
(3) dUTP => dUMP. dUTP + H2O <=> dUMP + Diphosphate (R02100, EC 3.6.1.23). Catalysed by dUTP diphosphatase: dut (M3M28_07100).
(4) dUMP => dTMP. 5,10-Methylenetetrahydrofolate + dUMP + NADPH + H+ <=> Tetrahydrofolate + dTMP + NADP+ (R06613, EC 2.1.1.148). Catalysed by thymidylate synthase (FAD): thyX (M3M28_05795).
(5) dTMP => dTDP. Reaction R02094. No gene is listed for this step.
(6) dTDP <=> dTTP. ATP + dTDP <=> ADP + dTTP (R02093, EC 2.7.4.6). Catalysed by nucleoside-diphosphate kinase: ndk.

Adenine ribonucleotide degradation, AMP => Urate (module M00958, partly present):
(1) AMP => IMP. Reaction R00181. No gene is listed for this step.
(2) IMP => Inosine. IMP + H2O <=> Inosine + Orthophosphate (R01126, EC 3.1.3.5). Catalysed by 5'-nucleotidase: M3M28_01340, M3M28_08305.
(3) From the substrate of step 1: AMP => Adenosine. AMP + H2O <=> Adenosine + Orthophosphate (R00183, EC 3.1.3.5). Catalysed by 5'-nucleotidase: M3M28_01340, M3M28_08305.
(4) Adenosine => Inosine. Adenosine + H2O <=> Inosine + Ammonia (R01560, EC 3.5.4.4). Catalysed by adenosine deaminase: M3M28_10365.
(5) Inosine <=> Hypoxanthine. Inosine + Orthophosphate <=> Hypoxanthine + alpha-D-Ribose 1-phosphate (R01863, EC 2.4.2.1). Catalysed by purine-nucleoside phosphorylase: M3M28_10350.
(6) Hypoxanthine => Xanthine. Reaction R01768 or R01769. No gene is listed for this step.
(7) Xanthine => Urate. Reaction R02103 or R02107. No gene is listed for this step.

Guanine ribonucleotide degradation, GMP => Urate (module M00959, partly present):
(1) GMP => Guanosine. GMP + H2O <=> Guanosine + Orthophosphate (R01227, EC 3.1.3.5). Catalysed by 5'-nucleotidase: M3M28_01340, M3M28_08305.
(2) Guanosine <=> Guanine. Guanosine + Orthophosphate <=> Guanine + alpha-D-Ribose 1-phosphate (R02147, EC 2.4.2.1). Catalysed by purine-nucleoside phosphorylase: M3M28_10350.
(3) Guanine => Xanthine. Reaction R01676. No gene is listed for this step.
(4) Xanthine => Urate. Reaction R02103 or R02107. No gene is listed for this step.

Further reactions:
- Adenine <=> AMP. AMP + Diphosphate <=> Adenine + 5-Phospho-alpha-D-ribose 1-diphosphate (R00190, EC 2.4.2.7). Catalysed by adenine phosphoribosyltransferase: M3M28_06070.
- Hypoxanthine => IMP. IMP + Diphosphate <=> Hypoxanthine + 5-Phospho-alpha-D-ribose 1-diphosphate (R01132, EC 2.4.2.8). Catalysed by hypoxanthine phosphoribosyltransferase: hpt (M3M28_00765).
- GMP => IMP. IMP + Ammonia + NADP+ <=> GMP + NADPH + H+ (R01134, EC 1.7.1.7). Catalysed by GMP reductase: M3M28_05415.
- dGTP => Deoxyguanosine. dGTP + H2O <=> Deoxyguanosine + Triphosphate (R01856, EC 3.1.5.1). Catalysed by dGTPase: M3M28_05895.
- dGMP => Deoxyguanosine. dGMP + H2O <=> Deoxyguanosine + Orthophosphate (R01968, EC 3.1.3.5). Catalysed by 5'-nucleotidase: M3M28_01340, M3M28_08305.
- Deoxyguanosine <=> Guanine. Deoxyguanosine + Orthophosphate <=> Guanine + 2-Deoxy-D-ribose 1-phosphate (R01969, EC 2.4.2.1). Catalysed by purine-nucleoside phosphorylase: M3M28_10350.
- Guanine => GMP. GMP + Diphosphate <=> Guanine + 5-Phospho-alpha-D-ribose 1-diphosphate (R01229, EC 2.4.2.8). Catalysed by hypoxanthine phosphoribosyltransferase: hpt.
- dGMP <=> dGDP. ATP + dGMP <=> ADP + dGDP (R02090, EC 2.7.4.8). Catalysed by guanylate kinase: gmk.
- Uracil => UMP. UMP + Diphosphate <=> Uracil + 5-Phospho-alpha-D-ribose 1-diphosphate (R00966, EC 2.4.2.9). Catalysed by uracil phosphoribosyltransferase: upp (M3M28_11355); pyrimidine operon attenuation protein / uracil phosphoribosyltransferase: pyrR (M3M28_06825).
- UMP => Uridine. UMP + H2O <=> Uridine + Orthophosphate (R00963, EC 3.1.3.5). Catalysed by 5'-nucleotidase: M3M28_01340, M3M28_08305.
- Uridine => UMP. ATP + Uridine <=> ADP + UMP (R00964, EC 2.7.1.48). Catalysed by uridine kinase: udk (M3M28_10705), M3M28_12015.
- Uridine => UMP. GTP + Uridine <=> GDP + UMP (R00968, EC 2.7.1.48). Catalysed by uridine kinase: udk, M3M28_12015.
- CMP => Cytidine. CMP + H2O <=> Cytidine + Orthophosphate (R00511, EC 3.1.3.5). Catalysed by 5'-nucleotidase: M3M28_01340, M3M28_08305.
- Cytidine => CMP. ATP + Cytidine <=> ADP + CMP (R00513, EC 2.7.1.48). Catalysed by uridine kinase: udk, M3M28_12015.
- CMP <=> CDP. ATP + CMP <=> ADP + CDP (R00512, EC 2.7.4.25). Catalysed by CMP/dCMP kinase: cmk (M3M28_08040).
- Cytidine => CMP. GTP + Cytidine <=> GDP + CMP (R00517, EC 2.7.1.48). Catalysed by uridine kinase: udk, M3M28_12015.
- Cytidine => Uridine. Cytidine + H2O <=> Uridine + Ammonia (R01878, EC 3.5.4.5). Catalysed by cytidine deaminase: M3M28_10400.
- dUMP => Deoxyuridine. dUMP + H2O <=> Deoxyuridine + Orthophosphate (R02102, EC 3.1.3.5). Catalysed by 5'-nucleotidase: M3M28_01340, M3M28_08305.
- Deoxyuridine => dUMP. ATP + Deoxyuridine <=> ADP + dUMP (R02099, EC 2.7.1.21). Catalysed by thymidine kinase: M3M28_10700.
- dCMP => Deoxycytidine. dCMP + H2O <=> Deoxycytidine + Orthophosphate (R01664, EC 3.1.3.5). Catalysed by 5'-nucleotidase: M3M28_01340, M3M28_08305.
- dCMP <=> dCDP. ATP + dCMP <=> ADP + dCDP (R01665, EC 2.7.4.25). Catalysed by CMP/dCMP kinase: cmk.
- Deoxycytidine => Deoxyuridine. Deoxycytidine + H2O <=> Deoxyuridine + Ammonia (R02485, EC 3.5.4.5). Catalysed by cytidine deaminase: M3M28_10400.
- dCTP => dUTP. dCTP + H2O <=> dUTP + Ammonia (R02325, EC 3.5.4.13). Catalysed by dCTP deaminase: dcd (M3M28_11825).
- dTMP => Thymidine. dTMP + H2O <=> Thymidine + Orthophosphate (R01569, EC 3.1.3.5). Catalysed by 5'-nucleotidase: M3M28_01340, M3M28_08305.
- Thymidine => dTMP. ATP + Thymidine <=> ADP + dTMP (R01567, EC 2.7.1.21). Catalysed by thymidine kinase: M3M28_10700.
- Thymidine <=> Thymine. Thymidine + Orthophosphate <=> Thymine + 2-Deoxy-D-ribose 1-phosphate (R01570, EC 2.4.2.4). Catalysed by thymidine phosphorylase: M3M28_10395.
- dTTP => dTMP. dTTP + H2O <=> dTMP + Diphosphate (R11323, EC 3.6.1.-). Catalysed by nucleoside triphosphate pyrophosphatase: M3M28_10290.
- Adenosine <=> Adenine. Adenosine + Orthophosphate <=> Adenine + alpha-D-Ribose 1-phosphate (R01561, EC 2.4.2.1). Catalysed by purine-nucleoside phosphorylase: M3M28_10350.
- Xanthine => Xanthosine 5'-phosphate. Xanthosine 5'-phosphate + Diphosphate <=> Xanthine + 5-Phospho-alpha-D-ribose 1-diphosphate (R02142, EC 2.4.2.8). Catalysed by hypoxanthine phosphoribosyltransferase: hpt.
- Xanthosine 5'-phosphate => Xanthosine. Xanthosine 5'-phosphate + H2O <=> Xanthosine + Orthophosphate (R02719, EC 3.1.3.5). Catalysed by 5'-nucleotidase: M3M28_01340, M3M28_08305.
- Xanthosine <=> Xanthine. Xanthosine + Orthophosphate <=> Xanthine + alpha-D-Ribose 1-phosphate (R02297, EC 2.4.2.1). Catalysed by purine-nucleoside phosphorylase: M3M28_10350.
- UTP => UMP. UTP + H2O <=> UMP + Diphosphate (R00662, EC 3.6.1.-). Catalysed by nucleoside triphosphate pyrophosphatase: M3M28_10290.
- CTP => CMP. CTP + H2O <=> CMP + Diphosphate (R00515, EC 3.6.1.-). Catalysed by nucleoside triphosphate pyrophosphatase: M3M28_10290.
- XTP => Xanthosine 5'-phosphate. XTP + H2O <=> Xanthosine 5'-phosphate + Diphosphate (R02720, EC 3.6.1.66). Catalysed by XTP/dITP diphosphohydrolase: rdgB (M3M28_05265).
- dIDP <=> dITP. ATP + dIDP <=> ADP + dITP (R03530, EC 2.7.4.6). Catalysed by nucleoside-diphosphate kinase: ndk.
- dITP => 2'-Deoxyinosine 5'-phosphate. dITP + H2O <=> 2'-Deoxyinosine 5'-phosphate + Diphosphate (R03531, EC 3.6.1.66). Catalysed by XTP/dITP diphosphohydrolase: rdgB.
- 2'-Deoxyinosine 5'-phosphate => Deoxyinosine. 2'-Deoxyinosine 5'-phosphate + H2O <=> Deoxyinosine + Orthophosphate (R12958, EC 3.1.3.5). Catalysed by 5'-nucleotidase: M3M28_01340, M3M28_08305.
- Deoxyinosine <=> Hypoxanthine. Deoxyinosine + Orthophosphate <=> Hypoxanthine + 2-Deoxy-D-ribose 1-phosphate (R02748, EC 2.4.2.1). Catalysed by purine-nucleoside phosphorylase: M3M28_10350.
- IDP <=> ITP. ATP + IDP <=> ADP + ITP (R00722, EC 2.7.4.6). Catalysed by nucleoside-diphosphate kinase: ndk.
- dAMP <=> dADP. ATP + dAMP <=> ADP + dADP (R01547, EC 2.7.4.3). Catalysed by adenylate kinase: M3M28_09825.
- dAMP => Deoxyadenosine. dAMP + H2O <=> Deoxyadenosine + Orthophosphate (R02088, EC 3.1.3.5). Catalysed by 5'-nucleotidase: M3M28_01340, M3M28_08305.
- Deoxyadenosine => Deoxyinosine. Deoxyadenosine + H2O <=> Deoxyinosine + Ammonia (R02556, EC 3.5.4.4). Catalysed by adenosine deaminase: M3M28_10365.
- Deoxyadenosine <=> Adenine. Deoxyadenosine + Orthophosphate <=> Adenine + 2-Deoxy-D-ribose 1-phosphate (R02557, EC 2.4.2.1). Catalysed by purine-nucleoside phosphorylase: M3M28_10350.

Modules complete in this genome:
- Adenine ribonucleotide biosynthesis, IMP => ADP,ATP (M00049)
- Guanine ribonucleotide biosynthesis, IMP => GDP,GTP (M00050)
- Pyrimidine ribonucleotide biosynthesis, UMP => UDP/UTP,CDP/CTP (M00052)
- Deoxyribonucleotide biosynthesis, ADP/GDP/CDP/UDP => dATP/dGTP/dCTP/dUTP (M00053)
